Quinone Biosynthesis in Saccharomyces cerevisiae S288C
Subsystem of iMM904 (bheavner/yeast_models), a genome-scale metabolic model of Saccharomyces cerevisiae S288C. It holds 17 reactions and 9 genes.

reaction | equation | compartment | EC | gene rule | PMID
34HPLFM: 3 4 hydroxyphenyl lactate formation | 3 4 Hydroxyphenyl pyruvate + H + Nicotinamide adenine dinucleotide reduced => 3 4 Hydroxyphenyl lactate + NAD+ | mitochondria | 1.1.1.222, 1.1.1.237 | - | -
T4HCINNMFM: 4 hydroxycinnamate formation | 3 4 Hydroxyphenyl lactate => trans 4 Hydroxycinnamate + H2O | mitochondria | 4.2.1.- | - | -
COUCOAFm: p coumaroyl CoA formation | trans 4 Hydroxycinnamate + ATP + CoA => AMP + p coumaroyl CoA + Diphosphate | mitochondria | 6.2.1.12 | - | -
4HBZCOAFm: 4 hydroxybenzoyl CoA formation | CoA + p coumaroyl CoA + H2O + NAD+ => 4 hydroxybenoyl CoA + Acetyl CoA + H + Nicotinamide adenine dinucleotide reduced | mitochondria | - | - | -
4HBZFm: 4 hydroxybenzoate formation | 4 hydroxybenoyl CoA + H2O => 4 Hydroxybenzoate + CoA + H | mitochondria | 3.1.2.23 | - | -
HBZOPT6m: Hydroxybenzoate octaprenyltransferase mitochondrial | 4 Hydroxybenzoate + all trans Hexaprenyl diphosphate => 3 Hexaprenyl 4 hydroxybenzoate + Diphosphate | mitochondria | 2.5.1.39 | COQ2 | -
3DH5HPBMTm: S adenosyl L methionine3 hexaprenyl 4 5 dihydroxylate O methyltransferase mitochondrial | 3 Hexaprenyl 4 5 dihydroxybenzoate + S Adenosyl L methionine => 3 Hexaprenyl 4 hydroxy 5 methoxybenzoate + S Adenosyl L homocysteine + H | mitochondria | 2.1.1.114 | COQ3 and COQ4 and COQ5 and COQ6 and CAT5 and COQ8 and COQ9 | -
3HPH5MBDCm: 3 Hexaprenyl 4 hydroxy 5 methoxybenzoate decarboxylase mitochondrial | 3 Hexaprenyl 4 hydroxy 5 methoxybenzoate => 2 Hexaprenyl 6 methoxyphenol + CO2 | mitochondria | 4.1.1 | - | -
2HP6MPMOm: 2 Hexaprenyl 6 methoxyphenol monooxygenase mitochondrial | 2 Hexaprenyl 6 methoxyphenol + O2 => 2 Hexaprenyl 6 methoxy 1 4 benzoquinone + H2O | mitochondria | - | COQ3 and COQ4 and COQ5 and COQ6 and CAT5 and COQ8 and COQ9 | -
2HPMBQMTm: 2 hexaprenyl 6 methoxy 1 4 benzoquinone methyltransferase mitochondrial | 2 Hexaprenyl 6 methoxy 1 4 benzoquinone + S Adenosyl L methionine => 2 hexaprenyl 3 methyl 6 methoxy 1 4 benzoquinone + S Adenosyl L homocysteine + H | mitochondria | - | COQ3 and COQ4 and COQ5 and COQ6 and CAT5 and COQ8 and COQ9 | -
2HPMMBQMOm: 2 hexaprenyl 3 methyl 6 methoxy 1 4 benzoquinone monooxygenase mitochondrial | 2 hexaprenyl 3 methyl 6 methoxy 1 4 benzoquinone + 0.5 O2 => 2 hexaprenyl 3 methyl 5 hydroxy 6 methoxy 1 4 benzoquinone | mitochondria | - | COQ3 and COQ4 and COQ5 and COQ6 and CAT5 and COQ8 and COQ9 | -
2HMHMBQMTm: 2 hexaprenyl 3 methyl 5 hydroxy 6 methoxy 1 4 benzoquinone methyltransferase mitochondrial | 2 hexaprenyl 3 methyl 5 hydroxy 6 methoxy 1 4 benzoquinone + S Adenosyl L methionine => S Adenosyl L homocysteine + H + Ubiquinone 6 | mitochondria | - | COQ3 and COQ4 and COQ5 and COQ6 and CAT5 and COQ8 and COQ9 | -
3OPHB5Hm: 3 Hexaprenyl 4 5 dihydroxybenzoate hydroxylase mitochondrial | 3 Hexaprenyl 4 hydroxybenzoate + 0.5 O2 => 3 Hexaprenyl 4 5 dihydroxybenzoate | cytosol | - | - | -
CHRPL: Chorismate pyruvate lyase | chorismate => 4 Hydroxybenzoate + Pyruvate | cytosol | 4.1.3.40 | - | -
GGTT: geranylgeranyltranstransferase | Geranylgeranyl diphosphate + Isopentenyl diphosphate => all trans Pentaprenyl diphosphate + Diphosphate | cytosol | 2.5.1.81 | - | -
PPTTm: trans pentaprenyltranstransferase mitochondrial | Isopentenyl diphosphate + all trans Pentaprenyl diphosphate => all trans Hexaprenyl diphosphate + Diphosphate | mitochondria | 2.5.1.33 | COQ1 | -
QUILSYN: Quinolinate Synthase Eukaryotic | 2 Amino 3 carboxymuconate semialdehyde => H + H2O + Quinolinate | cytosol | - | - | -

Genes: COQ3, COQ4, COQ5, COQ6, CAT5, COQ8, COQ9, COQ2, COQ1